2702.505 (emmamglass/bacterialvaginosis_interactions): Citrate cycle (TCA cycle)
Organism: Gardnerella vaginalis
3 reactions and 3 genes.
The model file names no subsystems; reactions are grouped by the subsystem or pathway that their identifiers have in BiGG, VMH, KEGG or MetaCyc, so a group may be only a fragment of its pathway.
The model names genes by KEGG entries, such as ccv:CCV52592_0433. These are probably homologs, not this organism's own genes.

reaction | equation | compartment | EC | gene rule | PMID
Fumarate Hydratase | L-Malate ⇌ Fumarate + H2O | cytosol | 4.2.1.2 | ccv:CCV52592_0433 | -
Complex_II | Succinate + Q ⇌ QH2 + Fumarate | cytosol | 1.3.5.1 | gvh:HMPREF9231_0611 or gvg:HMPREF0421_20564 | -
Acetyl-Coa:Oxaloacetate C-Acetyltransferase [(Pro-S)-Carboxymethyl-Forming, Adp-Phosphorylating] | ATP + CoA + Citrate ⇌ ADP + Phosphate + Acetyl-CoA + Oxaloacetate | cytosol | 2.3.3.8 | - | -